A KEGG organism pathway
Organism: Klebsiella michiganensis KCTC 1686 (Prokaryotes > Bacteria > Enterobacteria > Klebsiella)
The steps and any description are KEGG's general ones. This genome's genes are matched to them by orthology.

[Reaction sequence 1]
(1) ADP => dADP. dADP + Thioredoxin disulfide + H2O <=> Thioredoxin + ADP (R02017, EC 1.17.4.1). Catalysed by ribonucleoside-diphosphate reductase alpha chain: KOX_00440, KOX_26135; ribonucleoside-diphosphate reductase beta chain: nrdF (KOX_00445), nrdB (KOX_26140).
(2) dADP <=> dATP. ATP + dADP <=> ADP + dATP (R01137, EC 2.7.4.6). Catalysed by nucleoside-diphosphate kinase: ndk (KOX_27290).
(3) New starting compound: GDP => dGDP. dGDP + Thioredoxin disulfide + H2O <=> GDP + Thioredoxin (R02019, EC 1.17.4.1). Catalysed by ribonucleoside-diphosphate reductase alpha chain: KOX_00440, KOX_26135; ribonucleoside-diphosphate reductase beta chain: nrdF, nrdB.
(4) dGDP <=> dGTP. ATP + dGDP <=> ADP + dGTP (R01857, EC 2.7.4.6). Catalysed by nucleoside-diphosphate kinase: ndk.
(5) New starting compound: CDP => dCDP. dCDP + Thioredoxin disulfide + H2O <=> Thioredoxin + CDP (R02024, EC 1.17.4.1). Catalysed by ribonucleoside-diphosphate reductase alpha chain: KOX_00440, KOX_26135; ribonucleoside-diphosphate reductase beta chain: nrdF, nrdB.
(6) dCDP <=> dCTP. ATP + dCDP <=> ADP + dCTP (R02326, EC 2.7.4.6). Catalysed by nucleoside-diphosphate kinase: ndk.
(7) New starting compound: UDP <=> dUDP. dUDP + Thioredoxin disulfide + H2O <=> Thioredoxin + UDP (R02018, EC 1.17.4.1). Catalysed by ribonucleoside-diphosphate reductase alpha chain: KOX_00440, KOX_26135; ribonucleoside-diphosphate reductase beta chain: nrdF, nrdB.
(8) dUDP <=> dUTP. ATP + dUDP <=> ADP + dUTP (R02331, EC 2.7.4.6). Catalysed by nucleoside-diphosphate kinase: ndk.

[Reaction sequence 2]
(1) UDP <=> dUDP. Reaction R02018 (KOX_00440, KOX_26135, nrdF, nrdB), as in step 7 of reaction sequence 1.
(2) dUDP <=> dUTP. Reaction R02331 (ndk), as in step 8 of reaction sequence 1.
(3) dUTP => dUMP. dUTP + H2O <=> dUMP + Diphosphate (R02100, EC 3.6.1.23). Catalysed by dUTP diphosphatase: dut (KOX_05955).
(4) dUMP => dTMP. dUMP + 5,10-Methylenetetrahydrofolate <=> Dihydrofolate + dTMP (R02101, EC 2.1.1.45). Catalysed by thymidylate synthase: thyA (KOX_01605).
(5) dTMP => dTDP. ATP + dTMP <=> ADP + dTDP (R02094, EC 2.7.4.9). Catalysed by dTMP kinase: tmk (KOX_17315).
(6) dTDP <=> dTTP. ATP + dTDP <=> ADP + dTTP (R02093, EC 2.7.4.6). Catalysed by nucleoside-diphosphate kinase: ndk.

[Reaction sequence 3]
(1) IMP => Xanthosine 5'-phosphate. IMP + NAD+ + H2O <=> Xanthosine 5'-phosphate + NADH + H+ (R01130, EC 1.1.1.205). Catalysed by IMP dehydrogenase: KOX_27220.
(2) Xanthosine 5'-phosphate => GMP. ATP + Xanthosine 5'-phosphate + Ammonia <=> AMP + Diphosphate + GMP (R01230, EC 6.3.5.2). Catalysed by GMP synthase (glutamine-hydrolysing): KOX_20300, KOX_26875, guaA (KOX_27215). Alternatively: ATP + Xanthosine 5'-phosphate + L-Glutamine + H2O <=> AMP + Diphosphate + GMP + L-Glutamate (R01231, EC 6.3.5.2). Catalysed by GMP synthase (glutamine-hydrolysing): KOX_20300, KOX_26875, guaA.
(3) GMP <=> GDP. ATP + GMP <=> ADP + GDP (R00332, EC 2.7.4.8). Catalysed by guanylate kinase: gmk (KOX_06000).
(4) GDP <=> GTP. ATP + GDP <=> ADP + GTP (R00330, EC 2.7.4.6). Catalysed by nucleoside-diphosphate kinase: ndk.

[Reaction sequence 4]
(1) UMP <=> UDP. ATP + UMP <=> ADP + UDP (R00158, EC 2.7.4.22). Catalysed by uridylate kinase: pyrH (KOX_11455).
(2) UDP <=> UTP. ATP + UDP <=> ADP + UTP (R00156, EC 2.7.4.6). Catalysed by nucleoside-diphosphate kinase: ndk.
(3) UTP => CTP. ATP + UTP + Ammonia <=> ADP + Orthophosphate + CTP (R00571, EC 6.3.4.2). Catalysed by CTP synthase: pyrG (KOX_01145), KOX_16375. Alternatively: ATP + UTP + L-Glutamine + H2O <=> ADP + Orthophosphate + CTP + L-Glutamate (R00573, EC 6.3.4.2). Catalysed by CTP synthase: pyrG, KOX_16375.
(4) CTP <=> CDP. ATP + CDP <=> ADP + CTP (R00570, EC 2.7.4.6). Catalysed by nucleoside-diphosphate kinase: ndk.

[Reaction sequence 5]
(1) IMP => N6-(1,2-Dicarboxyethyl)-AMP. GTP + IMP + L-Aspartate <=> GDP + Orthophosphate + N6-(1,2-Dicarboxyethyl)-AMP (R01135, EC 6.3.4.4). Catalysed by adenylosuccinate synthase: KOX_08870.
(2) N6-(1,2-Dicarboxyethyl)-AMP => AMP. N6-(1,2-Dicarboxyethyl)-AMP <=> Fumarate + AMP (R01083, EC 4.3.2.2). Catalysed by adenylosuccinate lyase: KOX_17535.
(3) AMP <=> ADP. ATP + AMP <=> 2 ADP (R00127, EC 2.7.4.3). Catalysed by adenylate kinase: adk (KOX_13050).
(4) ADP <=> ATP. ATP + NDP <=> ADP + Nucleoside triphosphate (R00331, EC 2.7.4.6). Catalysed by nucleoside-diphosphate kinase: ndk.

[Reaction sequence 6 (genes listed for only part of it)]
(1) AMP => IMP. Reaction R00181. No gene is listed for this step.
(2) IMP => Inosine. IMP + H2O <=> Inosine + Orthophosphate (R01126, EC 3.1.3.5, 3.1.3.-). Catalysed by 5'-nucleotidase: KOX_09525; 5'-nucleotidase: KOX_14345; 5'/3'-nucleotidase: surE (KOX_01045), KOX_09680; 5'-nucleotidase / UDP-sugar diphosphatase: ushA (KOX_13075); GMP/IMP 5'-nucleotidase: KOX_04655.
(3) From the substrate of step 1: AMP => Adenosine. AMP + H2O <=> Adenosine + Orthophosphate (R00183, EC 3.1.3.5). Catalysed by 5'-nucleotidase: KOX_09525; 5'-nucleotidase: KOX_14345; 5'/3'-nucleotidase: surE, KOX_09680; 5'-nucleotidase / UDP-sugar diphosphatase: ushA.
(4) Adenosine => Inosine. Adenosine + H2O <=> Inosine + Ammonia (R01560, EC 3.5.4.4). Catalysed by adenosine deaminase: KOX_21945; purine-nucleoside/S-methyl-5'-thioadenosine phosphorylase / adenosine deaminase: KOX_00010, KOX_22660.
(5) Inosine <=> Hypoxanthine. Inosine + Orthophosphate <=> Hypoxanthine + alpha-D-Ribose 1-phosphate (R01863, EC 2.4.2.1). Catalysed by purine-nucleoside phosphorylase: KOX_26800; purine-nucleoside phosphorylase: deoD (KOX_10320); purine-nucleoside/S-methyl-5'-thioadenosine phosphorylase / adenosine deaminase: KOX_00010, KOX_22660; purine/pyrimidine-nucleoside phosphorylase: KOX_12425.
(6) Hypoxanthine => Xanthine. Reaction R01768 or R01769. No gene is listed for this step.
(7) Xanthine => Urate. Reaction R02103 or R02107. No gene is listed for this step.

[Reaction sequence 7 (genes listed for only part of it)]
(1) GMP => Guanosine. GMP + H2O <=> Guanosine + Orthophosphate (R01227, EC 3.1.3.5, 3.1.3.-). Catalysed by 5'-nucleotidase: KOX_09525; 5'-nucleotidase: KOX_14345; 5'/3'-nucleotidase: surE, KOX_09680; 5'-nucleotidase / UDP-sugar diphosphatase: ushA; GMP/IMP 5'-nucleotidase: KOX_04655.
(2) Guanosine <=> Guanine. Guanosine + Orthophosphate <=> Guanine + alpha-D-Ribose 1-phosphate (R02147, EC 2.4.2.1). Catalysed by purine-nucleoside phosphorylase: KOX_26800; purine-nucleoside phosphorylase: deoD; purine-nucleoside/S-methyl-5'-thioadenosine phosphorylase / adenosine deaminase: KOX_00010, KOX_22660; purine/pyrimidine-nucleoside phosphorylase: KOX_12425.
(3) Guanine => Xanthine. Guanine + H2O <=> Xanthine + Ammonia (R01676, EC 3.5.4.3). Catalysed by guanine deaminase: KOX_16755.
(4) Xanthine => Urate. Reaction R02103 or R02107. No gene is listed for this step.

[Further reactions]
- AMP => Adenine. AMP + H2O <=> Adenine + D-Ribose 5-phosphate (R00182, EC 3.2.2.4). Catalysed by AMP nucleosidase: KOX_24315; pyrimidine/purine-5'-nucleotide nucleosidase: KOX_01220.
- Adenine <=> AMP. AMP + Diphosphate <=> Adenine + 5-Phospho-alpha-D-ribose 1-diphosphate (R00190, EC 2.4.2.7). Catalysed by adenine phosphoribosyltransferase: KOX_13025.
- Adenine => Hypoxanthine. Adenine + H2O <=> Hypoxanthine + Ammonia (R01244, EC 3.5.4.2). Catalysed by adenine deaminase: KOX_25530.
- Hypoxanthine => IMP. IMP + Diphosphate <=> Hypoxanthine + 5-Phospho-alpha-D-ribose 1-diphosphate (R01132, EC 2.4.2.8). Catalysed by hypoxanthine phosphoribosyltransferase: KOX_11140.
- GMP => IMP. IMP + Ammonia + NADP+ <=> GMP + NADPH + H+ (R01134, EC 1.7.1.7). Catalysed by GMP reductase: KOX_10990.
- dGTP => Deoxyguanosine. dGTP + H2O <=> Deoxyguanosine + Triphosphate (R01856, EC 3.1.5.1). Catalysed by dGTPase: dgt (KOX_11400).
- dGMP => Deoxyguanosine. dGMP + H2O <=> Deoxyguanosine + Orthophosphate (R01968, EC 3.1.3.5, 3.1.3.89). Catalysed by 5'-nucleotidase: KOX_09525; 5'-nucleotidase: KOX_14345; 5'/3'-nucleotidase: surE, KOX_09680; 5'-deoxynucleotidase: KOX_26410; 5'-nucleotidase / UDP-sugar diphosphatase: ushA.
- Deoxyguanosine <=> Guanine. Deoxyguanosine + Orthophosphate <=> Guanine + 2-Deoxy-D-ribose 1-phosphate (R01969, EC 2.4.2.1). Catalysed by purine-nucleoside phosphorylase: KOX_26800; purine-nucleoside phosphorylase: deoD.
- Guanine => GMP. GMP + Diphosphate <=> Guanine + 5-Phospho-alpha-D-ribose 1-diphosphate (R01229, EC 2.4.2.22, 2.4.2.8). Catalysed by hypoxanthine phosphoribosyltransferase: KOX_11140; xanthine phosphoribosyltransferase: KOX_11750.
- dGMP <=> dGDP. ATP + dGMP <=> ADP + dGDP (R02090, EC 2.7.4.8). Catalysed by guanylate kinase: gmk.
- CMP => Cytosine. CMP + H2O <=> Cytosine + D-Ribose 5-phosphate (R00510, EC 3.2.2.10). Catalysed by pyrimidine/purine-5'-nucleotide nucleosidase: KOX_01220.
- Cytosine => Uracil. Cytosine + H2O <=> Uracil + Ammonia (R00974, EC 3.5.4.1). Catalysed by cytosine/creatinine deaminase: KOX_04555, KOX_14050.
- Uracil => UMP. UMP + Diphosphate <=> Uracil + 5-Phospho-alpha-D-ribose 1-diphosphate (R00966, EC 2.4.2.9). Catalysed by uracil phosphoribosyltransferase: KOX_27140.
- UMP => Uridine. UMP + H2O <=> Uridine + Orthophosphate (R00963, EC 3.1.3.5, 3.1.3.-). Catalysed by 5'-nucleotidase: KOX_09525; 5'-nucleotidase: KOX_14345; 5'/3'-nucleotidase: surE, KOX_09680; pyrimidine 5'-nucleotidase: KOX_10270; 5'-nucleotidase / UDP-sugar diphosphatase: ushA.
- Uridine => UMP. ATP + Uridine <=> ADP + UMP (R00964, EC 2.7.1.48). Catalysed by uridine kinase: KOX_25245.
- UMP => Uracil. UMP + H2O <=> Uracil + D-Ribose 5-phosphate (R12955, EC 3.2.2.10). Catalysed by pyrimidine/purine-5'-nucleotide nucleosidase: KOX_01220.
- Uridine => UMP. GTP + Uridine <=> GDP + UMP (R00968, EC 2.7.1.48). Catalysed by uridine kinase: KOX_25245.
- Uridine => Uracil. Uridine + H2O <=> Uracil + D-Ribose (R01080, EC 3.2.2.3, 3.2.2.8). Catalysed by pyrimidine-specific ribonucleoside hydrolase: rihA (KOX_19825); non-specific riboncleoside hydrolase: KOX_10550.
- Uridine <=> Uracil. Uridine + Orthophosphate <=> Uracil + alpha-D-Ribose 1-phosphate (R01876, EC 2.4.2.2, 2.4.2.3). Catalysed by uridine phosphorylase: KOX_07495, KOX_07765; purine/pyrimidine-nucleoside phosphorylase: KOX_12425.
- CMP => Cytidine. CMP + H2O <=> Cytidine + Orthophosphate (R00511, EC 3.1.3.5, 3.1.3.-). Catalysed by 5'-nucleotidase: KOX_09525; 5'-nucleotidase: KOX_14345; 5'/3'-nucleotidase: surE, KOX_09680; pyrimidine 5'-nucleotidase: KOX_10270; 5'-nucleotidase / UDP-sugar diphosphatase: ushA.
- Cytidine => CMP. ATP + Cytidine <=> ADP + CMP (R00513, EC 2.7.1.48). Catalysed by uridine kinase: KOX_25245.
- CMP <=> CDP. ATP + CMP <=> ADP + CDP (R00512, EC 2.7.4.25). Catalysed by CMP/dCMP kinase: cmk (KOX_16005).
- Cytidine => CMP. GTP + Cytidine <=> GDP + CMP (R00517, EC 2.7.1.48). Catalysed by uridine kinase: KOX_25245.
- Cytidine => Uridine. Cytidine + H2O <=> Uridine + Ammonia (R01878, EC 3.5.4.5). Catalysed by cytidine deaminase: KOX_25715.
- Cytidine => Cytosine. Cytidine + H2O <=> Cytosine + D-Ribose (R02137, EC 3.2.2.8). Catalysed by pyrimidine-specific ribonucleoside hydrolase: rihA; non-specific riboncleoside hydrolase: KOX_10550.
- Cytidine <=> Cytosine. Cytidine + Orthophosphate <=> Cytosine + alpha-D-Ribose 1-phosphate (R02296, EC 2.4.2.2). Catalysed by purine/pyrimidine-nucleoside phosphorylase: KOX_12425.
- dCTP => dCMP. dCTP + H2O <=> dCMP + Diphosphate (R01668, EC 3.6.1.65). Catalysed by (d)CTP diphosphatase: KOX_18090.
- dUMP => dUDP. ATP + dUMP <=> ADP + dUDP (R02098, EC 2.7.4.9). Catalysed by dTMP kinase: tmk.
- dUMP => Deoxyuridine. dUMP + H2O <=> Deoxyuridine + Orthophosphate (R02102, EC 3.1.3.5, 3.1.3.89, 3.1.3.-). Catalysed by 5'-nucleotidase: KOX_09525; 5'-nucleotidase: KOX_14345; 5'/3'-nucleotidase: surE, KOX_09680; 5'-deoxynucleotidase: KOX_26410; pyrimidine 5'-nucleotidase: KOX_10270; 5'-nucleotidase / UDP-sugar diphosphatase: ushA.
- Deoxyuridine => dUMP. ATP + Deoxyuridine <=> ADP + dUMP (R02099, EC 2.7.1.21). Catalysed by thymidine kinase: KOX_23030.
- dCMP => Deoxycytidine. dCMP + H2O <=> Deoxycytidine + Orthophosphate (R01664, EC 3.1.3.5, 3.1.3.89, 3.1.3.-). Catalysed by 5'-nucleotidase: KOX_09525; 5'-nucleotidase: KOX_14345; 5'/3'-nucleotidase: surE, KOX_09680; 5'-deoxynucleotidase: KOX_26410; pyrimidine 5'-nucleotidase: KOX_10270; 5'-nucleotidase / UDP-sugar diphosphatase: ushA.
- dCMP <=> dCDP. ATP + dCMP <=> ADP + dCDP (R01665, EC 2.7.4.25). Catalysed by CMP/dCMP kinase: cmk.
- Deoxycytidine => Deoxyuridine. Deoxycytidine + H2O <=> Deoxyuridine + Ammonia (R02485, EC 3.5.4.5). Catalysed by cytidine deaminase: KOX_25715.
- dCTP => dUTP. dCTP + H2O <=> dUTP + Ammonia (R02325, EC 3.5.4.13). Catalysed by dCTP deaminase: dcd (KOX_25240).
- dTMP => Thymidine. dTMP + H2O <=> Thymidine + Orthophosphate (R01569, EC 3.1.3.5, 3.1.3.89, 3.1.3.-). Catalysed by 5'-nucleotidase: KOX_09525; 5'-nucleotidase: KOX_14345; 5'/3'-nucleotidase: surE, KOX_09680; 5'-deoxynucleotidase: KOX_26410; pyrimidine 5'-nucleotidase: KOX_10270; 5'-nucleotidase / UDP-sugar diphosphatase: ushA.
- Thymidine => dTMP. ATP + Thymidine <=> ADP + dTMP (R01567, EC 2.7.1.21). Catalysed by thymidine kinase: KOX_23030.
- dTMP => Thymine. dTMP + H2O <=> Thymine + 2-Deoxy-D-ribose 1-phosphate (R12956, EC 3.2.2.10). Catalysed by pyrimidine/purine-5'-nucleotide nucleosidase: KOX_01220.
- Thymidine <=> Thymine. Thymidine + Orthophosphate <=> Thymine + 2-Deoxy-D-ribose 1-phosphate (R01570, EC 2.4.2.2, 2.4.2.4). Catalysed by thymidine phosphorylase: deoA (KOX_10310); purine/pyrimidine-nucleoside phosphorylase: KOX_12425.
- dTTP => dTMP. dTTP + H2O <=> dTMP + Diphosphate (R11323, EC 3.6.1.9, 3.6.1.-). Catalysed by nucleoside triphosphate diphosphatase: mazG (KOX_01150); nucleoside triphosphate pyrophosphatase: KOX_04065.
- Inosine <=> IMP. ATP + Inosine <=> ADP + IMP (R01131, EC 2.7.1.73). Catalysed by inosine kinase: KOX_13060.
- Adenosine <=> Adenine. Adenosine + Orthophosphate <=> Adenine + alpha-D-Ribose 1-phosphate (R01561, EC 2.4.2.1). Catalysed by purine-nucleoside phosphorylase: KOX_26800; purine-nucleoside phosphorylase: deoD; purine-nucleoside/S-methyl-5'-thioadenosine phosphorylase / adenosine deaminase: KOX_00010, KOX_22660; purine/pyrimidine-nucleoside phosphorylase: KOX_12425.
- Xanthine => Xanthosine 5'-phosphate. Xanthosine 5'-phosphate + Diphosphate <=> Xanthine + 5-Phospho-alpha-D-ribose 1-diphosphate (R02142, EC 2.4.2.22, 2.4.2.8). Catalysed by hypoxanthine phosphoribosyltransferase: KOX_11140; xanthine phosphoribosyltransferase: KOX_11750.
- Xanthosine 5'-phosphate => Xanthosine. Xanthosine 5'-phosphate + H2O <=> Xanthosine + Orthophosphate (R02719, EC 3.1.3.5). Catalysed by 5'-nucleotidase: KOX_09525; 5'-nucleotidase: KOX_14345; 5'/3'-nucleotidase: surE, KOX_09680; 5'-nucleotidase / UDP-sugar diphosphatase: ushA.
- Xanthosine <=> Xanthine. Xanthosine + Orthophosphate <=> Xanthine + alpha-D-Ribose 1-phosphate (R02297, EC 2.4.2.1). Catalysed by purine-nucleoside phosphorylase: KOX_26800; purine-nucleoside phosphorylase: deoD; purine/pyrimidine-nucleoside phosphorylase: KOX_12425.
- ATP => AMP. ATP + H2O <=> AMP + Diphosphate (R00087, EC 3.6.1.9). Catalysed by nucleoside triphosphate diphosphatase: mazG.
- ATP => dATP. ATP + Formate <=> dATP + CO2 + H2O (R11634, EC 1.1.98.6). Catalysed by ribonucleoside-triphosphate reductase (formate): KOX_09230.
- GTP => GMP. GTP + H2O <=> GMP + Diphosphate (R00426, EC 3.6.1.9). Catalysed by nucleoside triphosphate diphosphatase: mazG.
- GTP => dGTP. GTP + Formate <=> dGTP + CO2 + H2O (R11633, EC 1.1.98.6). Catalysed by ribonucleoside-triphosphate reductase (formate): KOX_09230.
- UTP => UMP. UTP + H2O <=> UMP + Diphosphate (R00662, EC 3.6.1.9, 3.6.1.-). Catalysed by nucleoside triphosphate diphosphatase: mazG; nucleoside triphosphate pyrophosphatase: KOX_04065; UTP pyrophosphatase: KOX_03350.
- UTP => dUTP. UTP + Formate <=> dUTP + CO2 + H2O (R11635, EC 1.1.98.6). Catalysed by ribonucleoside-triphosphate reductase (formate): KOX_09230.
- CTP => CMP. CTP + H2O <=> CMP + Diphosphate (R00515, EC 3.6.1.65, 3.6.1.9, 3.6.1.-). Catalysed by nucleoside triphosphate diphosphatase: mazG; nucleoside triphosphate pyrophosphatase: KOX_04065; (d)CTP diphosphatase: KOX_18090.
- CTP => dCTP. CTP + Formate <=> dCTP + CO2 + H2O (R11636, EC 1.1.98.6). Catalysed by ribonucleoside-triphosphate reductase (formate): KOX_09230.
- Guanosine <=> GMP. ATP + Guanosine <=> ADP + GMP (R01228, EC 2.7.1.73). Catalysed by inosine kinase: KOX_13060.
- XTP => Xanthosine 5'-phosphate. XTP + H2O <=> Xanthosine 5'-phosphate + Diphosphate (R02720, EC 3.6.1.66). Catalysed by XTP/dITP diphosphohydrolase: KOX_02715.
- dIDP <=> dITP. ATP + dIDP <=> ADP + dITP (R03530, EC 2.7.4.6). Catalysed by nucleoside-diphosphate kinase: ndk.
- dITP => 2'-Deoxyinosine 5'-phosphate. dITP + H2O <=> 2'-Deoxyinosine 5'-phosphate + Diphosphate (R03531, EC 3.6.1.66). Catalysed by XTP/dITP diphosphohydrolase: KOX_02715.
- 2'-Deoxyinosine 5'-phosphate => Deoxyinosine. 2'-Deoxyinosine 5'-phosphate + H2O <=> Deoxyinosine + Orthophosphate (R12958, EC 3.1.3.5, 3.1.3.89). Catalysed by 5'-nucleotidase: KOX_09525; 5'-nucleotidase: KOX_14345; 5'/3'-nucleotidase: surE, KOX_09680; 5'-deoxynucleotidase: KOX_26410; 5'-nucleotidase / UDP-sugar diphosphatase: ushA.
- Deoxyinosine <=> Hypoxanthine. Deoxyinosine + Orthophosphate <=> Hypoxanthine + 2-Deoxy-D-ribose 1-phosphate (R02748, EC 2.4.2.1). Catalysed by purine-nucleoside phosphorylase: KOX_26800; purine-nucleoside phosphorylase: deoD.
- XTP => XDP. XTP + H2O <=> XDP + Orthophosphate (R12589, EC 3.6.1.73). Catalysed by inosine/xanthosine triphosphatase: KOX_10365.
- ITP => IDP. ITP + H2O <=> IDP + Orthophosphate (R00719, EC 3.6.1.73). Catalysed by inosine/xanthosine triphosphatase: KOX_10365.
- IDP <=> ITP. ATP + IDP <=> ADP + ITP (R00722, EC 2.7.4.6). Catalysed by nucleoside-diphosphate kinase: ndk.
- dAMP <=> dADP. ATP + dAMP <=> ADP + dADP (R01547, EC 2.7.4.3). Catalysed by adenylate kinase: adk.
- dAMP => Deoxyadenosine. dAMP + H2O <=> Deoxyadenosine + Orthophosphate (R02088, EC 3.1.3.5, 3.1.3.89). Catalysed by 5'-nucleotidase: KOX_09525; 5'-nucleotidase: KOX_14345; 5'/3'-nucleotidase: surE, KOX_09680; 5'-deoxynucleotidase: KOX_26410; 5'-nucleotidase / UDP-sugar diphosphatase: ushA.
- Deoxyadenosine => Deoxyinosine. Deoxyadenosine + H2O <=> Deoxyinosine + Ammonia (R02556, EC 3.5.4.4). Catalysed by adenosine deaminase: KOX_21945.
- Deoxyadenosine <=> Adenine. Deoxyadenosine + Orthophosphate <=> Adenine + 2-Deoxy-D-ribose 1-phosphate (R02557, EC 2.4.2.1). Catalysed by purine-nucleoside phosphorylase: KOX_26800; purine-nucleoside phosphorylase: deoD.

The pathway described above: Nucleotide metabolism - Klebsiella michiganensis KCTC 1686
KEGG pathway kox01232
Class: Pathway map

[Modules complete in this genome]
- Adenine ribonucleotide biosynthesis, IMP => ADP,ATP (M00049)
- Guanine ribonucleotide biosynthesis, IMP => GDP,GTP (M00050)
- Pyrimidine ribonucleotide biosynthesis, UMP => UDP/UTP,CDP/CTP (M00052)
- Deoxyribonucleotide biosynthesis, ADP/GDP/CDP/UDP => dATP/dGTP/dCTP/dUTP (M00053)
- Pyrimidine deoxyribonucleotide biosynthesis, UDP => dTTP (M00938)
